AGORA2 Ruminiclostridium nov ERR2221177: Glycolysis/gluconeogenesis
Organism: Ruminiclostridium nov ERR2221177
22 reactions and 23 genes.

1. alcohol dehydrogenase (ethanol), EC 1.1.1.1, 1.1.1.71
   Ethanol + NAD+ <=> Acetaldehyde + H+ + NADH  (cytosol)
   Genes: ERR2221177.contigs.RAST.CDS.566 or ERR2221177.contigs.RAST.CDS.2165

2. Aldehyde Dehydrogenase (Acetaldehyde, NAD), EC 1.2.1.3, 1.2.1.5
   Acetaldehyde + H2O + NAD+ => Acetate + 2 H+ + NADH  (cytosol)
   Genes: ERR2221177.contigs.RAST.CDS.1368

3. Enolase, EC 4.2.1.11
   D-Glycerate 2-phosphate <=> H2O + Phosphoenolpyruvate  (cytosol)
   Genes: ERR2221177.contigs.RAST.CDS.882

4. Pyruvate Kinase, EC 2.7.1.40
   ADP + H+ + Phosphoenolpyruvate => ATP + Pyruvate  (cytosol)
   Genes: ERR2221177.contigs.RAST.CDS.172

5. L-Lactate Dehydrogenase, EC 1.1.1.27
   L-lactate + NAD+ <=> H+ + NADH + Pyruvate  (cytosol)
   Genes: ERR2221177.contigs.RAST.CDS.2200 or ERR2221177.contigs.RAST.CDS.2969

6. Pyruvate,phosphate dikinase., EC 2.7.9.1
   ATP + phosphate + Pyruvate => AMP + H+ + Phosphoenolpyruvate + Diphosphate  (cytosol)
   Genes: ERR2221177.contigs.RAST.CDS.868

7. fructose-1-phosphate kinase, EC 2.7.1.56
   ATP + D-Fructose 1-phosphate => ADP + D-Fructose 1,6-bisphosphate + H+  (cytosol)
   Genes: (ERR2221177.contigs.RAST.CDS.1227 or ERR2221177.contigs.RAST.CDS.3003) and unknown gene

8. Fructose-Bisphosphate Aldolase, EC 4.1.2.13
   D-Fructose 1,6-bisphosphate <=> Dihydroxyacetone phosphate + Glyceraldehyde 3-phosphate  (cytosol)
   Genes: ERR2221177.contigs.RAST.CDS.678

9. Triose-Phosphate Isomerase, EC 5.3.1.1
   Dihydroxyacetone phosphate <=> Glyceraldehyde 3-phosphate  (cytosol)
   Genes: ERR2221177.contigs.RAST.CDS.570 or ERR2221177.contigs.RAST.CDS.884

10. Glyceraldehyde-3-Phosphate Dehydrogenase, EC 1.2.1.12, 1.2.1.59
   Glyceraldehyde 3-phosphate + NAD+ + phosphate <=> 3-Phospho-D-glyceroyl phosphate + H+ + NADH  (cytosol)
   Genes: ERR2221177.contigs.RAST.CDS.55

11. Phosphoglycerate Kinase, EC 2.7.2.3
   3-Phospho-D-glycerate + ATP <=> 3-Phospho-D-glyceroyl phosphate + ADP  (cytosol)
   Genes: ERR2221177.contigs.RAST.CDS.885

12. glucose-1-phosphate adenylyltransferase, EC 2.7.7.27
   ATP + D-Glucose 1-phosphate + H+ => ADP alpha-D-glucoside(2-) + Diphosphate  (cytosol)
   Genes: ERR2221177.contigs.RAST.CDS.2612 and ERR2221177.contigs.RAST.CDS.2613

13. Hexokinase (D-Glucose:ATP), EC 2.7.1.1, 2.7.1.2
   ATP + D-glucose => ADP + D-Glucose 6-phosphate + H+  (cytosol)
   Genes: ERR2221177.contigs.RAST.CDS.1367

14. alpha-D-Glucose 6-phosphate ketol-isomerase, EC 5.3.1.9
   D-Glucose 6-phosphate <=> beta-D-glucose 6-phosphate  (cytosol)
   Genes: ERR2221177.contigs.RAST.CDS.554

15. beta-D-Glucose 6-phosphate ketol-isomerase, EC 5.3.1.9
   beta-D-glucose 6-phosphate <=> D-Fructose 6-phosphate  (cytosol)
   Genes: ERR2221177.contigs.RAST.CDS.554

16. Phosphofructokinase, EC 2.7.1.11
   ATP + D-Fructose 6-phosphate => ADP + D-Fructose 1,6-bisphosphate + H+  (cytosol)
   Genes: ERR2221177.contigs.RAST.CDS.2621 or ERR2221177.contigs.RAST.CDS.375 or ERR2221177.contigs.RAST.CDS.677

17. Glucose-6-Phosphate Isomerase, EC 5.3.1.9
   D-Glucose 6-phosphate <=> D-Fructose 6-phosphate  (cytosol)
   Genes: ERR2221177.contigs.RAST.CDS.554

18. Phosphoglucomutase, EC 5.4.2.2, 5.4.2.5, 5.4.2.8
   D-Glucose 1-phosphate <=> D-Glucose 6-phosphate  (cytosol)

19. ATPD-glucose 6-phosphotransferase, EC 2.7.1.1
   ATP + beta D-glucose => ADP + beta-D-glucose 6-phosphate + H+  (cytosol)
   Genes: ERR2221177.contigs.RAST.CDS.1367

20. Phosphofructokinase, EC 2.7.1.11
   ATP + D-Tagatose 6-phosphate => ADP + H+ + D-Tagatose 1,6-biphosphate  (cytosol)
   Genes: ((ERR2221177.contigs.RAST.CDS.1227 or ERR2221177.contigs.RAST.CDS.3003) and unknown gene) or (ERR2221177.contigs.RAST.CDS.375 or ERR2221177.contigs.RAST.CDS.2621 or ERR2221177.contigs.RAST.CDS.677)

21. Phosphoglycerate Mutase, EC 5.4.2.1, 5.4.2.11, 5.4.2.12
   D-Glycerate 2-phosphate <=> 3-Phospho-D-glycerate  (cytosol)
   Genes: ERR2221177.contigs.RAST.CDS.883

22. D-Glyceraldehyde:NAD+ Oxidoreductase Ec:1.2.1.3
   D-Glyceraldehyde + H2O + NAD+ <=> D-glycerate + 2 H+ + NADH  (cytosol)
   Genes: ERR2221177.contigs.RAST.CDS.1368